Skeletal Muscle ['T1(81384)'] (ACabbia/tissueModels-distance): Drug metabolism
Organism: an organism or community that the file does not name
28 reactions and 14 genes.
The model file names no subsystems; reactions are grouped by the subsystem or pathway that their identifiers have in BiGG, VMH, KEGG or MetaCyc, so a group may be only a fragment of its pathway.

1. beta oxidation of 3''-S-hydroxy-pravastatin-CoA to tatranor-CoA derivative in hepatocytes, mitochondria
   3'-S-hydroxy-pravastatin-CoA + 2 coenzyme A(4-) + 2 FAD + 2 H2O + 2 NAD(1-) -> 3'-S-hydroxy-pravastatin-tetranor-CoA + 2 acetyl-CoA(4-) + 2 FADH2(2-) + 2 H+ + 2 NADH(2-) + dioxygen  (mitochondrion)
   Genes: HGNC:4801 and HGNC:4803 and HGNC:92

2. 3HPVSTETCOAitm
   3'-S-hydroxy-pravastatin-tetranor-CoA [mitochondrion] <-> 3'-S-hydroxy-pravastatin-tetranor-CoA [cytoplasm]

3. 3HPVSTEThc
   3'-S-hydroxy-pravastatin-tetranor-CoA + H2O -> 3'-S-hydroxy-pravastatin-tetranor + coenzyme A(4-) + H+  (cytoplasm)

4. exit of 3''-S-hydroxy-pravastatin-tetranor into hepatic vein
   3'-S-hydroxy-pravastatin-tetranor [cytoplasm] <-> 3'-S-hydroxy-pravastatin-tetranor [extracellular space]

5. 3HPVSCOAhc
   3'-S-hydroxy-pravastatin + ATP(4-) + coenzyme A(4-) -> 3'-S-hydroxy-pravastatin-CoA + AMP(2-) + diphosphate(3-)  (cytoplasm)

6. 3HPVSCOAitm
   3'-S-hydroxy-pravastatin-CoA [mitochondrion] <-> 3'-S-hydroxy-pravastatin-CoA [cytoplasm]

7. uptake of atorvastatin by enterocytes by MCT1
   atorvastatin-acid [extracellular space] + H+ [extracellular space] <-> atorvastatin-acid [cytoplasm] + H+ [cytoplasm]
   Genes: HGNC:10922

8. exit of deoxy-fluvastatin-dinor into hepatic vein for excretion in urine
   deoxy-fluvastatin-dinor [cytoplasm] <-> deoxy-fluvastatin-dinor [extracellular space]

9. efflux of N-desisopropyl-fluvastatin into bile for excretion into faeces
   ATP(4-) [cytoplasm] + N-desisopropyl-fluvastatin [cytoplasm] + H2O [cytoplasm] -> ADP(3-) [cytoplasm] + N-desisopropyl-fluvastatin [extracellular space] + H+ [cytoplasm] + phosphate [cytoplasm]

10. hydrolysis of lactone to fluvastatin in hepatocytes
   H2O + trans-lactone-fluvastatin -> fluvastatin  (endoplasmic reticulum)

11. oxidation of fluvastatin to N-desisopropyl-fluvastatin in hepatocytes
   3 S-adenosyl-L-homocysteine + fluvastatin + 4 H+ + NADPH(4-) + dioxygen -> 3 S-adenosyl-L-methionine + N-desisopropyl-fluvastatin + hydrogen peroxide + NADP(3-)  (endoplasmic reticulum)
   Genes: HGNC:2623

12. DESFVSitr
   N-desisopropyl-fluvastatin [cytoplasm] <-> N-desisopropyl-fluvastatin [endoplasmic reticulum]

13. FVSitr
   fluvastatin [cytoplasm] <-> fluvastatin [endoplasmic reticulum]

14. DEOXFVSitx
   deoxy-fluvastatin-dinor [cytoplasm] <-> deoxy-fluvastatin-dinor [peroxisome]

15. TLACFVSitr
   trans-lactone-fluvastatin [endoplasmic reticulum] <-> trans-lactone-fluvastatin [cytoplasm]

16. exit of trans-lactone-fluvastatin into hepatic vein for excretion in urine
   trans-lactone-fluvastatin [cytoplasm] <-> trans-lactone-fluvastatin [extracellular space]

17. 3''-hydroxy pravastatin exit into portal blood
   3'-S-hydroxy-pravastatin [cytoplasm] <-> 3'-S-hydroxy-pravastatin [extracellular space]

18. uptake of 3''-hydroxy pravastatin by hepatocytes
   3'-S-hydroxy-pravastatin [extracellular space] + hydrogencarbonate [cytoplasm] <-> 3'-S-hydroxy-pravastatin [cytoplasm] + hydrogencarbonate [extracellular space]
   Genes: HGNC:10959 or HGNC:10962

19. uptake of fluvastatin by enterocytes
   fluvastatin [extracellular space] + hydrogencarbonate [cytoplasm] <-> fluvastatin [cytoplasm] + hydrogencarbonate [extracellular space]
   Genes: HGNC:10962

20. efflux of fluvastatin from enterocytes into portal blood
   fluvastatin [cytoplasm] <-> fluvastatin [extracellular space]

21. FVSitx
   fluvastatin [cytoplasm] <-> fluvastatin [peroxisome]

22. formation of deoxy-fluvastatin-dinor
   coenzyme A(4-) + fluvastatin + 3 H2O + 3 NAD(1-) -> acetyl-CoA(4-) + deoxy-fluvastatin-dinor + hydrogen peroxide + 3 H+ + 3 NADH(2-) + dioxygen  (peroxisome)
   Genes: HGNC:119 and HGNC:3247 and HGNC:5213 and HGNC:82

23. beta-glucuronidase of cerivastatin-M1-glucuronide to M1 form
   cerivastatin-M1-glucuronide + H2O -> cerivastatin-M1 + D-glucuronate  (endoplasmic reticulum)
   Genes: HGNC:4696

24. glucuronidation of cerivastatin-M1
   cerivastatin-M1 + UDP-alpha-D-glucuronate(3-) -> cerivastatin-M1-glucuronide + H+ + UDP(3-)  (endoplasmic reticulum)
   Genes: HGNC:12530 or HGNC:12535

25. beta-glucuronidase of cerivastatin-M23-glucuronide to M23 form
   cerivastatin-M23-glucuronide + H2O -> cerivastatin-M23 + D-glucuronate  (endoplasmic reticulum)
   Genes: HGNC:4696

26. glucuronidation of cerivastatin-M23
   cerivastatin-M23 + UDP-alpha-D-glucuronate(3-) -> cerivastatin-M23-glucuronide + H+ + UDP(3-)  (endoplasmic reticulum)
   Genes: HGNC:12530 or HGNC:12535

27. beta-glucuronidation of simvastatin-acyl-glucuronide to simvastatin dihydroxy acid form
   H2O + simvastatin-acyl-glucuronide -> D-glucuronate + H+ + simvastatin dihydroxy acid form  (endoplasmic reticulum)
   Genes: HGNC:4696

28. glucuronidation of the open acid form of simvastatin
   simvastatin dihydroxy acid form + UDP-alpha-D-glucuronate(3-) -> simvastatin-acyl-glucuronide + UDP(3-)  (endoplasmic reticulum)
   Genes: HGNC:12530 or HGNC:12535

Genes: HGNC:4801, HGNC:4803, HGNC:92, HGNC:10959, HGNC:10962, HGNC:10922, HGNC:4696, HGNC:12530, HGNC:12535, HGNC:119, HGNC:3247, HGNC:5213, HGNC:82, HGNC:2623